One subsystem of AGORA2 Escherichia coli KTE121, a genome-scale metabolic model of Escherichia coli KTE121, version 2.01: 4 reactions and 2 genes.

- Coniferaldehyde + H2O + NADP+ ⇌ Ferulate + 2 H+ + NADPH in the cytosol. Coniferyl aldehyde:NADP oxidoreductase, encoded by A1Y9_RS21650 or WP_001299679.1.
- Coniferaldehyde + H2O + NAD+ ⇌ Ferulate + 2 H+ + NADH in the cytosol. Coniferyl aldehyde:NAD oxidoreductase, encoded by A1Y9_RS21650 or WP_001299679.1.
- H2O + NADP+ + Sinapaldehyde ⇌ 2 H+ + NADPH + Sinapate in the cytosol. sinapoyl aldehyde:NADP oxidoreductase, encoded by A1Y9_RS21650 or WP_001299679.1.
- H2O + NAD+ + Sinapaldehyde ⇌ 2 H+ + NADH + Sinapate in the cytosol. sinapoyl aldehyde:NAD oxidoreductase, encoded by WP_001299679.1 or A1Y9_RS21650.

Genes: A1Y9_RS21650, WP_001299679.1

Subsystem: Phenylpropanoid biosynthesis